A KEGG organism pathway
Organism: Xylella fastidiosa M23 (Prokaryotes > Bacteria > other Gammaproteobacteria > Xylella)
Projected from a reference pathway through KEGG orthologs, so not all of it need apply to this organism.

Reaction sequence 1 (genes listed for only part of it):
(1) Sulfur-carrier protein => Adenylyl-[sulfur-carrier protein]. Reaction R07459. No gene is listed for this step.
(2) Adenylyl-[sulfur-carrier protein] => Thiocarboxy-[sulfur-carrier protein]. Reaction R07461. No gene is listed for this step.
(3) New starting compound: L-Tyrosine => Iminoglycine. Reaction R10246. No gene is listed for this step.
(4) 1-Deoxy-D-xylulose 5-phosphate + Iminoglycine + Thiocarboxy-[sulfur-carrier protein] => 2-[(2R,5Z)-2-Carboxy-4-methylthiazol-5(2H)-ylidene]ethyl phosphate. 1-Deoxy-D-xylulose 5-phosphate + Iminoglycine + Thiocarboxy-[sulfur-carrier protein] <=> 2-[(2R,5Z)-2-Carboxy-4-methylthiazol-5(2H)-ylidene]ethyl phosphate + Sulfur-carrier protein + 2 H2O (R10247, EC 2.8.1.10). Catalysed by thiazole synthase: XfasM23_1983.
(5) 2-[(2R,5Z)-2-Carboxy-4-methylthiazol-5(2H)-ylidene]ethyl phosphate => 2-(2-Carboxy-4-methylthiazol-5-yl)ethyl phosphate. Reaction R09977. No gene is listed for this step.
(6) New starting compound: Aminoimidazole ribotide => 4-Amino-2-methyl-5-(phosphooxymethyl)pyrimidine. Aminoimidazole ribotide + S-Adenosyl-L-methionine <=> 4-Amino-2-methyl-5-(phosphooxymethyl)pyrimidine + 5'-Deoxyadenosine + L-Methionine + Formate + CO (R03472, EC 4.1.99.17). Catalysed by phosphomethylpyrimidine synthase: XfasM23_0958.
(7) 4-Amino-2-methyl-5-(phosphooxymethyl)pyrimidine => 4-Amino-5-hydroxymethyl-2-methylpyrimidine diphosphate. ATP + 4-Amino-2-methyl-5-(phosphooxymethyl)pyrimidine <=> ADP + 4-Amino-5-hydroxymethyl-2-methylpyrimidine diphosphate (R04509, EC 2.7.4.7). Catalysed by hydroxymethylpyrimidine/phosphomethylpyrimidine kinase: XfasM23_1619.
(8) 4-Amino-5-hydroxymethyl-2-methylpyrimidine diphosphate + 2-(2-Carboxy-4-methylthiazol-5-yl)ethyl phosphate => Thiamin monophosphate. 4-Amino-5-hydroxymethyl-2-methylpyrimidine diphosphate + 2-(2-Carboxy-4-methylthiazol-5-yl)ethyl phosphate <=> Thiamin monophosphate + Diphosphate + CO2 (R10712, EC 2.5.1.3). Catalysed by thiamine-phosphate pyrophosphorylase: XfasM23_1781.
(9) Thiamin monophosphate => Thiamin diphosphate. ATP + Thiamin monophosphate <=> ADP + Thiamin diphosphate (R00617, EC 2.7.4.16). Catalysed by thiamine-monophosphate kinase: XfasM23_1843.

Reaction sequence 2 (genes listed for only part of it):
(1) 5-(2-Hydroxyethyl)-4-methylthiazole => 4-Methyl-5-(2-phosphooxyethyl)thiazole. Reaction R04448. No gene is listed for this step.
(2) New starting compound: 4-Amino-5-hydroxymethyl-2-methylpyrimidine => 4-Amino-2-methyl-5-(phosphooxymethyl)pyrimidine. ATP + 4-Amino-5-hydroxymethyl-2-methylpyrimidine <=> ADP + 4-Amino-2-methyl-5-(phosphooxymethyl)pyrimidine (R03471, EC 2.7.1.49). Catalysed by hydroxymethylpyrimidine/phosphomethylpyrimidine kinase: XfasM23_1619.
(3) 4-Amino-2-methyl-5-(phosphooxymethyl)pyrimidine => 4-Amino-5-hydroxymethyl-2-methylpyrimidine diphosphate. Reaction R04509 (XfasM23_1619), as in step 7 of reaction sequence 1.
(4) 4-Amino-5-hydroxymethyl-2-methylpyrimidine diphosphate + 4-Methyl-5-(2-phosphooxyethyl)thiazole => Thiamin monophosphate. 4-Amino-5-hydroxymethyl-2-methylpyrimidine diphosphate + 4-Methyl-5-(2-phosphooxyethyl)thiazole <=> Diphosphate + Thiamin monophosphate (R03223, EC 2.5.1.3). Catalysed by thiamine-phosphate pyrophosphorylase: XfasM23_1781.

Further reactions:
* Thiamin monophosphate => Thiamine. Thiamin monophosphate + H2O <=> Thiamine + Orthophosphate (R02135, EC 3.1.3.1, 3.1.3.100). Catalysed by alkaline phosphatase: XfasM23_1602; ribosome biogenesis GTPase / thiamine phosphate phosphatase: XfasM23_1673.
* Thiamin diphosphate => Thiamin monophosphate. Thiamin diphosphate + H2O <=> Thiamin monophosphate + Orthophosphate (R00615, EC 3.6.1.-). Catalysed by ribosome biogenesis GTPase / thiamine phosphate phosphatase: XfasM23_1673.
* Thiamin diphosphate => Thiamin triphosphate. Thiamin diphosphate + ADP <=> Thiamin triphosphate + AMP (R11319, EC 2.7.4.3). Catalysed by adenylate kinase: XfasM23_0210.
* D-Glyceraldehyde 3-phosphate + Pyruvate => 1-Deoxy-D-xylulose 5-phosphate. Pyruvate + D-Glyceraldehyde 3-phosphate <=> 1-Deoxy-D-xylulose 5-phosphate + CO2 (R05636, EC 2.2.1.7). Catalysed by 1-deoxy-D-xylulose-5-phosphate synthase: XfasM23_1378.

This pathway is Thiamine metabolism - Xylella fastidiosa M23.
KEGG pathway xfn00730
Class: Metabolism > Metabolism of cofactors and vitamins
